One subsystem of Path2Models BMID000000142374, a genome-scale metabolic model of Zymomonas mobilis subsp. mobilis (strain ATCC 10988 / DSM 424 / LMG 404 / NCIMB 8938 / NRRL B-806 / ZM1): 25 reactions and 23 genes.
The model assigns no subsystems; reactions are grouped by the KEGG pathway of their KEGG reaction, so a group may be only a fragment of its pathway. Arrows are two-way because the pipeline did not curate directions.

1. ATP:L-aspartate 4-phosphotransferase, EC 2.7.2.4
   ATP + L-aspartate(1-) <=> 4-phosphonato-L-aspartic acid(2-) + ADP  (intracellular)
   Genes: Zmob_1486

2. L-Aspartate-4-semialdehyde:NADP+ oxidoreductase (phosphorylating), EC 1.2.1.11
   H(+) + 4-phosphonato-L-aspartic acid(2-) + NADPH <=> L-aspartate 4-semialdehyde + NADP(+) + phosphate  (intracellular)
   Genes: Zmob_1700

3. L-Homoserine:NAD+ oxidoreductase, EC 1.1.1.3
   H(+) + NADH(2-) + L-aspartate 4-semialdehyde <=> L-homoserine zwitterion + NAD(+)  (intracellular)
   Genes: Zmob_1010

4. ATP:L-homoserine O-phosphotransferase, EC 2.7.1.39
   H(+) + O-phosphonato-L-homoserine(2-) + ADP <=> ATP + L-homoserine zwitterion  (intracellular)
   Genes: Zmob_1538

5. L-homoserine:NADP+ oxidoreductase, EC 1.1.1.3
   H(+) + L-aspartate 4-semialdehyde + NADPH <=> L-homoserine zwitterion + NADP(+)  (intracellular)
   Genes: Zmob_1010

6. D-Glycerate:NADP+ 2-oxidoreductase, EC 1.1.1.79, 1.1.1.81, 1.1.1.92
   H(+) + 3-hydroxypyruvate + NADPH <=> D-glycerate + NADP(+)  (intracellular)
   Genes: Zmob_1284

7. ATP:(R)-glycerate 3-phosphotransferase, EC 2.7.1.31
   H(+) + 3-phospho-D-glycerate + ADP <=> D-glycerate + ATP  (intracellular)
   Genes: Zmob_0758

8. D-Glycerate:NAD+ 2-oxidoreductase, EC 1.1.1.26, 1.1.1.29, 1.1.1.79, 1.1.1.81
   H(+) + NADH(2-) + 3-hydroxypyruvate <=> D-glycerate + NAD(+)  (intracellular)
   Genes: Zmob_1284

9. 3-Phospho-D-glycerate:NAD+ 2-oxidoreductase, EC 1.1.1.95
   H(+) + NADH(2-) + 3-phospho-hydroxypyruvate <=> 3-phospho-D-glycerate + NAD(+)  (intracellular)
   Genes: Zmob_1455

10. 2-Phospho-D-glycerate 2,3-phosphomutase, EC 5.4.2.1, 5.4.2.4
   3-phospho-D-glycerate <=> 2-phospho-D-glycerate  (intracellular)
   Genes: Zmob_0097

11. dihydrolipoylprotein:NAD+ oxidoreductase, EC 1.8.1.4
   H(+) + NADH(2-) + lipoylprotein <=> dihydrolipoylprotein + NAD(+)  (intracellular)
   Genes: Zmob_1037

12. S-aminomethyldihydrolipoylprotein:(6S)-tetrahydrofolate aminomethyltransferase (ammonia-forming), EC 2.1.2.10
   NH4(+) + dihydrolipoylprotein + (6R)-5,10-methylenetetrahydrofolate <=> (6S)-5,6,7,8-tetrahydrofolate + S(8)-aminomethyldihydrolipoylprotein  (intracellular)
   Genes: Zmob_0130

13. 5,10-Methylenetetrahydrofolate:glycine hydroxymethyltransferase, EC 2.1.2.1
   (6R)-5,10-methylenetetrahydrofolate + H2O + glycine <=> L-serine + (6S)-5,6,7,8-tetrahydrofolate  (intracellular)
   Genes: Zmob_0130

14. O-phospho-L-serine phosphohydrolase, EC 3.1.3.2, 3.1.3.26, 3.1.3.3, 3.1.3.8
   H2O + O-phospho-L-serine <=> L-serine + phosphate  (intracellular)
   Genes: Zmob_0190

15. L-serine ammonia-lyase, EC 4.2.1.13, 4.3.1.15, 4.3.1.17, 4.3.1.19
   NH4(+) + pyruvate <=> L-serine  (intracellular)
   Genes: Zmob_0651 or Zmob_0067

16. CDP-diacylglycerol:L-serine 3-phosphatidyltransferase, EC 2.7.8.8
   H(+) + CMP + 3-sn-phosphatidyl-L-serine <=> a CDP-diacylglycerol + L-serine  (intracellular)
   Genes: Zmob_0168

17. L-serine hydro-lyase [adding 1-C-(indol-3-yl)glycerol 3-phosphate; L-tryptophan and glyceraldehyde-3-phosphate-forming], EC 4.2.1.20
   H2O + D-glyceraldehyde 3-phosphate + L-tryptophan zwitterion <=> L-serine + (1S,2R)-1-C-(indol-3-yl)glycerol 3-phosphate(2-)  (intracellular)
   Genes: Zmob_1109 or Zmob_1110

18. L-Serine:glyoxylate aminotransferase, EC 2.6.1.45
   L-serine + glyoxylate <=> glycine + 3-hydroxypyruvate  (intracellular)
   Genes: Zmob_0130

19. L-Allothreonine acetaldehyde-lyase, EC 4.1.2.48, 4.1.2.49, 4.1.2.5
   glycine + acetaldehyde <=> L-allothreonine zwitterion  (intracellular)
   Genes: Zmob_0009

20. L-threonine acetaldehyde-lyase (glycine-forming), EC 4.1.2.48, 4.1.2.5
   glycine + acetaldehyde <=> L-threonine zwitterion  (intracellular)
   Genes: Zmob_0009

21. L-threonine ammonia-lyase (2-oxobutanoate-forming), EC 4.3.1.19
   NH4(+) + 2-oxobutanoate <=> L-threonine zwitterion  (intracellular)
   Genes: Zmob_0067

22. O-phospho-L-homoserine phosphate-lyase (adding water;L-threonine-forming), EC 4.2.3.1, 4.2.99.2
   O-phosphonato-L-homoserine(2-) + H2O <=> L-threonine zwitterion + phosphate  (intracellular)
   Genes: Zmob_1277

23. succinyl-CoA:glycine C-succinyltransferase (decarboxylating), EC 2.3.1.37
   H(+) + glycine + succinyl-CoA(5-) <=> CoA + CO(2) + 5-aminolevulinate  (intracellular)
   Genes: Zmob_0132

24. 3-Phosphoserine:2-oxoglutarate aminotransferase, EC 2.6.1.52
   2-oxoglutarate + O-phospho-L-serine <=> 3-phospho-hydroxypyruvate + L-glutamate  (intracellular)
   Genes: Zmob_1456

25. Trimethylaminoacetate:L-homosysteine S-methyltransferase, EC 2.1.1.5
   homocysteine zwitterion + betaine <=> N,N-dimethylglycine zwitterion + L-methionine zwitterion  (intracellular)
   Genes: Zmob_0310 or Zmob_1398 or Zmob_1399

Subsystem: Glycine, serine and threonine metabolism